Ubiquinone and other terpenoid-quinone biosynthesis in Staphylococcus aureus M0946
Subsystem of AGORA2 Staphylococcus aureus M0946, a genome-scale metabolic model of Staphylococcus aureus M0946, version 2.01. It holds 24 reactions and 11 genes.

- 4-hydroxybenzoate + all-trans-Octaprenyl diphosphate => 3-Octaprenyl-4-hydroxybenzoate + Diphosphate in the cytosol. Hydroxybenzoate octaprenyltransferase (EC 2.5.1.39), no gene assigned.
- 3-Octaprenyl-4-hydroxybenzoate + H+ => 2-Octaprenylphenol + CO2 in the cytosol. Octaprenyl-hydroxybenzoate decarboxylase (EC 4.1.1.-), no gene assigned.
- 2-Octaprenylphenol + 2 ATP + 3 H2O + NAD+ => 2-Octaprenyl-6-hydroxyphenol + 2 ADP + 3 H+ + NADH + 2 phosphate in the cytosol. 2-Octaprenylphenol hydroxylase (anaerobic), no gene assigned.
- 2-Octaprenyl-6-hydroxyphenol + S-Adenosyl-L-methionine => 2-Octaprenyl-6-methoxyphenol + S-Adenosyl-L-homocysteine + H+ in the cytosol. 2-octaprenyl-6-hydroxyphenol methylase (EC 2.1.1.222, 2.1.1.64), no gene assigned.
- 2-Octaprenyl-6-methoxyphenol + 2 ATP + 3 H2O + NAD+ => 2-Octaprenyl-6-methoxy-1,4-benzoquinol + 2 ADP + 3 H+ + NADH + 2 phosphate in the cytosol. 2-octaprenyl-6-methoxyphenol hydroxylase (anaerobic) (EC 1.14.13.-), no gene assigned.
- 2-Octaprenyl-6-methoxy-1,4-benzoquinol + S-Adenosyl-L-methionine => 2-Octaprenyl-3-methyl-6-methoxy- 1,4-benzoquinol + S-Adenosyl-L-homocysteine + H+ in the cytosol. 2-Octaprenyl-6-methoxy-benzoquinol methylase (EC 2.1.1.201), no gene assigned.
- 2-Octaprenyl-3-methyl-6-methoxy- 1,4-benzoquinol + 2 ATP + 3 H2O + NAD+ => 2-Octaprenyl-3-methyl-5-hydroxy-6-methoxy-1,4-benzoquinol + 2 ADP + 3 H+ + NADH + 2 phosphate in the cytosol. 2-Octaprenyl-3-methyl-6-methoxy-1,4-benzoquinol hydroxylase (anaerobic) (EC 1.14.13.-), no gene assigned.
- 2-Octaprenyl-3-methyl-5-hydroxy-6-methoxy-1,4-benzoquinol + S-Adenosyl-L-methionine => S-Adenosyl-L-homocysteine + H+ + Ubiquinol-8 in the cytosol. 3-Dimethylubiquinonol 3-methyltransferase (EC 2.1.1.64), no gene assigned.
- S-Adenosyl-L-homocysteine + Menaquinol 7 + NADP+ => 2-Demethylmenaquinone 7 + S-Adenosyl-L-methionine + NADPH in the cytosol. S-adenosylmethione,2-demthylmenaquinone methyltransferase (menaquinone 7), no gene assigned.
- 2-Demethylmenaquinone 7 + CO2 + NADH + Diphosphate => 1,4-Dihydroxy-2-naphthoate + all-trans-Heptaprenyl diphosphate + NAD+ in the cytosol. 1,4-dihydroxy-2-naphthoate polyprenyltransferase (EC 2.5.1.74), no gene assigned.
- 1,4-Dihydroxy-2-naphthoate + all-trans-Octaprenyl diphosphate => 2-Demethylmenaquinone 8 + CO2 + H+ + Diphosphate in the cytosol. 1,4-dihydroxy-2-naphthoate octaprenyltransferase, encoded by 1169255.3.2290.peg.
- 2-Demethylmenaquinone 8 + S-Adenosyl-L-methionine <=> S-Adenosyl-L-homocysteine + H+ + Menaquinone 8 in the cytosol. S-adenosylmethione:2-demthylmenaquinone methyltransferase (menaquinone 8), encoded by 1169255.3.248.peg or 1169255.3.1835.peg.
- 1,4-Dihydroxy-2-naphthoate + H+ + all-trans-Octaprenyl diphosphate => 2-Demethylmenaquinol 8 + CO2 + Diphosphate in the cytosol. 1,4-dihydroxy-2-naphthoate octaprenyltransferase (EC 2.5.1.74), no gene assigned.
- 2-Demethylmenaquinol 8 + S-Adenosyl-L-methionine => S-Adenosyl-L-homocysteine + H+ + Menaquinol 8 in the cytosol. S-adenosylmethione:2-demthylmenaquinole methyltransferase (menaquinone 8) (EC 2.1.1.163), no gene assigned.
- 2-Oxoglutarate + H+ + Isochorismate <=> 2-Succinyl-6-hydroxy-2,4-cyclohexadiene-1-carboxylate + CO2 + Pyruvate in the cytosol. 2 succinyl 6 hydroxy 2 4 cyclohexadiene 1 carboxylate synthase (EC 4.2.99.20, 2.2.1.9), no gene assigned.
- 2-Succinyl-6-hydroxy-2,4-cyclohexadiene-1-carboxylate => H2O + o-Succinylbenzoate in the cytosol. O-succinylbenzoate-CoA synthase (EC 4.2.1.-), encoded by 1169255.3.1436.peg.
- ATP + CoA + o-Succinylbenzoate => AMP + Diphosphate + O-Succinylbenzoyl-CoA in the cytosol. o-succinylbenzoate-CoA ligase (EC 6.2.1.26), encoded by 1169255.3.1435.peg.
- H+ + O-Succinylbenzoyl-CoA => 1,4-Dihydroxy-2-naphthoyl-CoA + H2O in the cytosol. 1,4-dihydroxy-2-naphthoyl-CoA synthase, encoded by WUK_RS15780.
- 1,4-Dihydroxy-2-naphthoyl-CoA + H2O => CoA + 1,4-Dihydroxy-2-naphthoate + H+ in the cytosol. 1,4-dihydroxy-2-naphthoyl-CoA hydrolase, encoded by 1169255.3.2395.peg.
- O-Succinylbenzoyl-CoA => CoA + 1,4-Dihydroxy-2-naphthoate in the cytosol. naphthoate synthase (EC 4.1.3.36), encoded by 1169255.3.2286.peg.
- 4-hydroxybenzoate + Pyruvate <=> chorismate in the cytosol. 4-hydroxybenzoate:pyruvate ligase, reversible, no gene assigned.
- chorismate <=> Isochorismate in the cytosol. isochorismate synthase (EC 5.4.99.6), encoded by 1169255.3.2289.peg.
- 2-Oxoglutarate + H+ + Isochorismate => 2-Succinyl-5-enolpyruvyl-6-hydroxy-3-cyclohexene-1-carboxylate + CO2 in the cytosol. 2-succinyl-5-enolpyruvyl-6-hydroxy-3-cyclohexene-1-carboxylic-acid synthase (EC 2.2.1.9), encoded by 1169255.3.2288.peg.
- 2-Succinyl-5-enolpyruvyl-6-hydroxy-3-cyclohexene-1-carboxylate => 2-Succinyl-6-hydroxy-2,4-cyclohexadiene-1-carboxylate + Pyruvate in the cytosol. 2-succinyl-6-hydroxy-2,4-cyclohexadiene-1-carboxylate synthase (EC 4.2.99.20), encoded by 1169255.3.2287.peg.